Metabolic pathways - Leclercia pneumoniae (part 7 of 8)
KEGG pathway lpnu01100
Organism: Leclercia pneumoniae (Prokaryotes > Bacteria > Enterobacteria > Leclercia)
The steps and any description are KEGG's general ones. This genome's genes are matched to them by orthology.
Only part of this genome's gene assignments is listed here.

Further reactions
  CMP <=> Cytidine. dCTP + Cytidine <=> dCDP + CMP (R02371). Catalysed by uridine kinase: udk.
  CMP <=> Cytidine. dUTP + Cytidine <=> dUDP + CMP (R02372). Catalysed by uridine kinase: udk.
  CDP <=> CMP. ATP + CMP <=> ADP + CDP (R00512, EC 2.7.4.25). Catalysed by CMP/dCMP kinase: cmk (KQ929_13510).
  dCTP <=> dUTP. dCTP + H2O <=> dUTP + Ammonia (R02325, EC 3.5.4.13). Catalysed by dCTP deaminase: dcd (KQ929_06845).
  dUDP <=> dUMP. ATP + dUMP <=> ADP + dUDP (R02098, EC 2.7.4.9). Catalysed by dTMP kinase: tmk.
  dUTP <=> UTP. UTP + Formate <=> dUTP + CO2 + H2O (R11635, EC 1.1.98.6). Catalysed by ribonucleoside-triphosphate reductase (formate): nrdD.
  CTP <=> dCTP. CTP + Formate <=> dCTP + CO2 + H2O (R11636, EC 1.1.98.6). Catalysed by ribonucleoside-triphosphate reductase (formate): nrdD.
  Cadaverine <=> 5-Aminopentanal. Cadaverine + H2O + Oxygen <=> 5-Aminopentanal + Ammonia + Hydrogen peroxide (R06740, EC 1.4.3.21). Catalysed by primary-amine oxidase: tynA (KQ929_09190).
  D-Serine <=> Pyruvate. D-Serine <=> Pyruvate + Ammonia (R00221, EC 4.3.1.18). Catalysed by D-serine dehydratase: dsdA (KQ929_20410).
  D-Glycerate <=> 2-Hydroxy-3-oxopropanoate. D-Glycerate + NAD+ <=> 2-Hydroxy-3-oxopropanoate + NADH + H+ (R01745, EC 1.1.1.60). Catalysed by 2-hydroxy-3-oxopropionate reductase: garR (KQ929_02370).
  D-Glycerate <=> 2-Hydroxy-3-oxopropanoate. D-Glycerate + NADP+ <=> 2-Hydroxy-3-oxopropanoate + NADPH + H+ (R01747, EC 1.1.1.60). Catalysed by 2-hydroxy-3-oxopropionate reductase: garR.
  Chitin <=> N-Acetyl-D-glucosamine. Chitin + H2O <=> N-Acetyl-D-glucosamine + Chitin (R01206, EC 3.2.1.14). Catalysed by chitinase: KQ929_13720.
  Chitin <=> Chitobiose. Chitin + H2O <=> Chitobiose + Chitin (R02334, EC 3.2.1.14). Catalysed by chitinase: KQ929_13720.
  Chitobiose <=> N-Acetyl-D-glucosamine. Chitobiose + H2O <=> 2 N-Acetyl-D-glucosamine (R00022, EC 3.2.1.52). Catalysed by beta-N-acetylhexosaminidase: nagZ (KQ929_12455); hexosaminidase: KQ929_18280.
  Uroporphyrinogen I <=> Coproporphyrinogen I. Uroporphyrinogen I <=> Coproporphyrinogen I + 4 CO2 (R04972, EC 4.1.1.37). Catalysed by uroporphyrinogen decarboxylase: hemE.
  Heme <=> Heme O. Heme + H2O + trans,trans-Farnesyl diphosphate <=> Heme O + Diphosphate (R07411, EC 2.5.1.141). Catalysed by heme o synthase: cyoE (KQ929_15985).
  Hydroxyproline <=> L-1-Pyrroline-3-hydroxy-5-carboxylate. Hydroxyproline + NAD+ <=> L-1-Pyrroline-3-hydroxy-5-carboxylate + NADH + H+ (R03291, EC 1.5.1.2). Catalysed by pyrroline-5-carboxylate reductase: proC.
  Hydroxyproline <=> L-1-Pyrroline-3-hydroxy-5-carboxylate. Hydroxyproline + NADP+ <=> L-1-Pyrroline-3-hydroxy-5-carboxylate + NADPH + H+ (R03293, EC 1.5.1.2). Catalysed by pyrroline-5-carboxylate reductase: proC.
  alpha-D-Ribose 1-phosphate <=> D-Ribose 5-phosphate (R01057, EC 5.4.2.2, 5.4.2.7). Catalysed by phosphoglucomutase: pgm; phosphopentomutase: deoB (KQ929_17655).
  UMP <=> UTP. UTP + H2O <=> UMP + Diphosphate (R00662, EC 3.6.1.9). Catalysed by nucleoside triphosphate diphosphatase: mazG.
  UMP <=> Uridine. UMP + H2O <=> Uridine + Orthophosphate (R00963, EC 3.1.3.5, 3.1.3.-). Catalysed by 5'-nucleotidase: nagD; 5'/3'-nucleotidase: surE; pyrimidine 5'-nucleotidase: yjjG; 5'-nucleotidase / UDP-sugar diphosphatase: ushA.
  UMP <=> Uracil. UMP + Diphosphate <=> Uracil + 5-Phospho-alpha-D-ribose 1-diphosphate (R00966, EC 2.4.2.9). Catalysed by uracil phosphoribosyltransferase: upp (KQ929_05310).
  UMP <=> Uridine. UTP + Uridine <=> UDP + UMP (R00967). Catalysed by uridine kinase: udk.
  UMP <=> Uridine. GTP + Uridine <=> GDP + UMP (R00968, EC 2.7.1.48). Catalysed by uridine kinase: udk.
  UMP <=> Uridine. ITP + Uridine <=> IDP + UMP (R00970). Catalysed by uridine kinase: udk.
  UMP <=> Uridine. dGTP + Uridine <=> dGDP + UMP (R01880). Catalysed by uridine kinase: udk.
  UMP <=> Uridine. dTTP + Uridine <=> dTDP + UMP (R02097). Catalysed by uridine kinase: udk.
  UMP <=> Uridine. dCTP + Uridine <=> dCDP + UMP (R02327). Catalysed by uridine kinase: udk.
  UMP <=> Uridine. dUTP + Uridine <=> dUDP + UMP (R02332). Catalysed by uridine kinase: udk.
  UMP <=> Uracil. UMP + H2O <=> Uracil + D-Ribose 5-phosphate (R12955, EC 3.2.2.10). Catalysed by pyrimidine/purine-5'-nucleotide nucleosidase: ppnN.
  Riboflavin <=> FMN. FMN + H2O <=> Riboflavin + Orthophosphate (R00548, EC 3.1.3.102, 3.1.3.2). Catalysed by acid phosphatase (class B): aphA (KQ929_19210); FMN hydrolase / 5-amino-6-(5-phospho-D-ribitylamino)uracil phosphatase: yigB.
  Thiamin diphosphate <=> Thiamin monophosphate. Thiamin diphosphate + H2O <=> Thiamin monophosphate + Orthophosphate (R00615, EC 3.6.1.-). Catalysed by ribosome biogenesis GTPase / thiamine phosphate phosphatase: rsgA.
  Thiamin diphosphate <=> Thiamin triphosphate. Thiamin diphosphate + ADP <=> Thiamin triphosphate + AMP (R11319, EC 2.7.4.3). Catalysed by adenylate kinase: adk.
  Inositol 1-phosphate <=> myo-Inositol. Inositol 1-phosphate + H2O <=> myo-Inositol + Orthophosphate (R01185, EC 3.1.3.25). Catalysed by myo-inositol-1(or 4)-monophosphatase: suhB.
  Menaquinone <=> Menaquinol. Menaquinone + H+ + NADH <=> Menaquinol + NAD+ (R02964, EC 1.6.5.2). Catalysed by NAD(P)H dehydrogenase (quinone): wrbA (KQ929_12940).
  2-Polyprenyl-6-methoxyphenol <=> 2-Polyprenyl-6-methoxy-1,4-benzoquinone. 2-Polyprenyl-6-methoxyphenol + Oxygen <=> 2-Polyprenyl-6-methoxy-1,4-benzoquinone + H2O (R08773, EC 1.14.13.-). Catalysed by 2-octaprenyl-6-methoxyphenol hydroxylase: ubiH.
  2-Polyprenyl-6-methoxy-1,4-benzoquinone <=> 2-Polyprenyl-3-methyl-6-methoxy-1,4-benzoquinone. 2-Polyprenyl-6-methoxy-1,4-benzoquinone + S-Adenosyl-L-methionine <=> 2-Polyprenyl-3-methyl-6-methoxy-1,4-benzoquinone + S-Adenosyl-L-homocysteine (R08774). Catalysed by demethylmenaquinone methyltransferase / 2-methoxy-6-polyprenyl-1,4-benzoquinol methylase: ubiE.
  2-Polyprenyl-3-methyl-6-methoxy-1,4-benzoquinone <=> 2-Polyprenyl-3-methyl-5-hydroxy-6-methoxy-1,4-benzoquinone. 2-Polyprenyl-3-methyl-6-methoxy-1,4-benzoquinone + Reduced acceptor + Oxygen <=> 2-Polyprenyl-3-methyl-5-hydroxy-6-methoxy-1,4-benzoquinone + Acceptor + H2O (R08775, EC 1.14.13.-). Catalysed by 3-demethoxyubiquinol 3-hydroxylase: ubiF.
  Links Ubiquinol and Ubiquinone. 2 Ubiquinol + Oxygen + 4 H+ <=> 2 Ubiquinone + 2 H2O + 4 H+ (R11325, EC 7.1.1.7). Catalysed by cytochrome bd ubiquinol oxidase subunit II: cydB (KQ929_04565), cydB (KQ929_10460), cydB (KQ929_14595).
  Links Ubiquinol and Ubiquinone. 2 Ubiquinol + Oxygen + 8 H+ <=> 2 Ubiquinone + 2 H2O + 8 H+ (R11335, EC 7.1.1.3). Catalysed by cytochrome o ubiquinol oxidase subunit II: cyoA (KQ929_15965); cytochrome o ubiquinol oxidase subunit I: cyoB (KQ929_15970).
  L-Homocysteine <=> L-Methionine. S-Methyl-L-methionine + L-Homocysteine <=> 2 L-Methionine (R11063, EC 2.1.1.10). Catalysed by homocysteine S-methyltransferase: mmuM (KQ929_16340).
  meso-2,6-Diaminoheptanedioate <=> UDP-N-acetylmuramoyl-L-alanyl-gamma-D-glutamyl-meso-2,6-diaminopimelate. ATP + UDP-N-acetylmuramoyl-L-alanyl-D-glutamate + meso-2,6-Diaminoheptanedioate <=> ADP + Orthophosphate + UDP-N-acetylmuramoyl-L-alanyl-gamma-D-glutamyl-meso-2,6-diaminopimelate (R02788, EC 6.3.2.13). Catalysed by UDP-N-acetylmuramoyl-L-alanyl-D-glutamate--2,6-diaminopimelate ligase: murE (KQ929_17210).
  UDP-N-acetylmuramoyl-L-alanyl-gamma-D-glutamyl-meso-2,6-diaminopimelate <=> UDP-N-acetylmuramoyl-L-alanyl-D-glutamyl-6-carboxy-L-lysyl-D-alanyl-D-alanine. ATP + UDP-N-acetylmuramoyl-L-alanyl-gamma-D-glutamyl-meso-2,6-diaminopimelate + D-Alanyl-D-alanine <=> ADP + Orthophosphate + UDP-N-acetylmuramoyl-L-alanyl-D-glutamyl-6-carboxy-L-lysyl-D-alanyl-D-alanine (R04617, EC 6.3.2.10). Catalysed by UDP-N-acetylmuramoyl-tripeptide--D-alanyl-D-alanine ligase: murF (KQ929_17205).
  UDP-N-acetylmuramoyl-L-alanyl-D-glutamyl-6-carboxy-L-lysyl-D-alanyl-D-alanine <=> Undecaprenyl-diphospho-N-acetylmuramoyl-L-alanyl-D-glutamyl-meso-2,6-diaminopimeloyl-D-alanyl-D-alanine. UDP-N-acetylmuramoyl-L-alanyl-D-glutamyl-6-carboxy-L-lysyl-D-alanyl-D-alanine + di-trans,poly-cis-Undecaprenyl phosphate <=> UMP + Undecaprenyl-diphospho-N-acetylmuramoyl-L-alanyl-D-glutamyl-meso-2,6-diaminopimeloyl-D-alanyl-D-alanine (R05630, EC 2.7.8.13). Catalysed by phospho-N-acetylmuramoyl-pentapeptide-transferase: mraY (KQ929_17200).
  Undecaprenyl-diphospho-N-acetylmuramoyl-L-alanyl-D-glutamyl-meso-2,6-diaminopimeloyl-D-alanyl-D-alanine <=> Undecaprenyl-diphospho-N-acetylmuramoyl-(N-acetylglucosamine)-L-alanyl-D-glutamyl-meso-2,6-diaminopimeloyl-D-alanyl-D-alanine. Undecaprenyl-diphospho-N-acetylmuramoyl-L-alanyl-D-glutamyl-meso-2,6-diaminopimeloyl-D-alanyl-D-alanine + UDP-N-acetyl-alpha-D-glucosamine <=> Undecaprenyl-diphospho-N-acetylmuramoyl-(N-acetylglucosamine)-L-alanyl-D-glutamyl-meso-2,6-diaminopimeloyl-D-alanyl-D-alanine + UDP (R05032, EC 2.4.1.227). Catalysed by UDP-N-acetylglucosamine--N-acetylmuramyl-(pentapeptide) pyrophosphoryl-undecaprenol N-acetylglucosamine transferase: murG (KQ929_17185).
  UDP-glucose <=> D-Glucose 1-phosphate. UDP-glucose + H2O <=> UMP + D-Glucose 1-phosphate (R00287, EC 3.6.1.9). Catalysed by nucleoside triphosphate diphosphatase: mazG.
  Sucrose <=> D-Glucose + D-Fructose. Sucrose + H2O <=> D-Fructose + D-Glucose (R00801, EC 3.2.1.20). Catalysed by alpha-glucosidase: KQ929_14095, malZ (KQ929_16130).
  alpha,alpha-Trehalose <=> D-Glucose. alpha,alpha-Trehalose + H2O <=> 2 D-Glucose (R00010, EC 3.2.1.28). Catalysed by alpha,alpha-trehalase: KQ929_00630, KQ929_08360.
  UDP-glucose <=> alpha,alpha'-Trehalose 6-phosphate. UDP-glucose + alpha-D-Glucose 6-phosphate <=> UDP + alpha,alpha'-Trehalose 6-phosphate (R02737, EC 2.4.1.15). Catalysed by trehalose 6-phosphate synthase: otsA (KQ929_07625).
  alpha,alpha'-Trehalose 6-phosphate <=> D-Glucose. H2O + alpha,alpha'-Trehalose 6-phosphate <=> D-Glucose + D-Glucose 6-phosphate (R00837, EC 3.2.1.122, 3.2.1.93). Catalysed by trehalose-6-phosphate hydrolase: treC (KQ929_18300); maltose-6'-phosphate glucosidase: KQ929_05140.
  alpha,alpha'-Trehalose 6-phosphate <=> alpha,alpha-Trehalose. alpha,alpha'-Trehalose 6-phosphate + H2O <=> alpha,alpha-Trehalose + Orthophosphate (R02778, EC 3.1.3.12). Catalysed by trehalose 6-phosphate phosphatase: otsB (KQ929_07620).
  UDP-glucose <=> Cellulose. UDP-glucose + Cellulose <=> UDP + Cellulose (R02889, EC 2.4.1.12). Catalysed by cellulose synthase (UDP-forming): bcsA (KQ929_00550).
  Cellobiose <=> D-Glucose. Cellobiose + H2O <=> 2 D-Glucose (R00306, EC 3.2.1.21). Catalysed by beta-glucosidase: bglX.
  Cellodextrin <=> Cellobiose. Cellodextrin + (n-2) H2O <=> (n-2) D-Glucose + Cellobiose (R02887, EC 3.2.1.21). Catalysed by beta-glucosidase: bglX.
  beta-D-Glucoside <=> D-Glucose. beta-D-Glucoside + H2O <=> D-Glucose + ROH (R03527, EC 3.2.1.21). Catalysed by beta-glucosidase: bglX.
  D-Glucuronolactone <=> D-Glucarate. D-Glucuronolactone + NAD+ + 2 H2O <=> D-Glucarate + NADH + H+ (R02957, EC 1.2.1.3). Catalysed by aldehyde dehydrogenase (NAD+): KQ929_17995.
  D-Glucarate <=> 5-Dehydro-4-deoxy-D-glucarate. D-Glucarate <=> 5-Dehydro-4-deoxy-D-glucarate + H2O (R02752, EC 4.2.1.40). Catalysed by glucarate dehydratase: gudD (KQ929_03920).
  5-Dehydro-4-deoxy-D-glucarate <=> 2-Hydroxy-3-oxopropanoate. 5-Dehydro-4-deoxy-D-glucarate <=> Pyruvate + 2-Hydroxy-3-oxopropanoate (R02754, EC 4.1.2.20). Catalysed by 2-dehydro-3-deoxyglucarate aldolase: garL.
  D-Glucarate <=> 2-Dehydro-3-deoxy-D-glucarate. D-Glucarate <=> 2-Dehydro-3-deoxy-D-glucarate + H2O (R08056, EC 4.2.1.40). Catalysed by glucarate dehydratase: gudD.
  L-Xylulose <=> L-Xylulose 1-phosphate. ATP + L-Xylulose <=> ADP + L-Xylulose 1-phosphate (R01902, EC 2.7.1.5). Catalysed by rhamnulokinase: rhaB (KQ929_21040).
  L-Xylulose 1-phosphate <=> Glycolaldehyde. L-Xylulose 1-phosphate <=> Glycerone phosphate + Glycolaldehyde (R01785, EC 4.1.2.19). Catalysed by rhamnulose-1-phosphate aldolase: rhaD (KQ929_21030).
  L-Arabinose <=> L-Ribulose (R01761, EC 5.3.1.4). Catalysed by L-arabinose isomerase: araA (KQ929_17330).
  O-Succinyl-L-homoserine <=> 2-Oxobutanoate. O-Succinyl-L-homoserine + H2O <=> 2-Oxobutanoate + Succinate + Ammonia (R00999, EC 2.5.1.48). Catalysed by cystathionine gamma-synthase: metB.
  O-Succinyl-L-homoserine <=> L-Homocysteine. O-Succinyl-L-homoserine + Hydrogen sulfide <=> L-Homocysteine + Succinate (R01288, EC 2.5.1.48). Catalysed by cystathionine gamma-synthase: metB.
  Indolepyruvate <=> Indole-3-acetaldehyde. Indolepyruvate <=> Indole-3-acetaldehyde + CO2 (R01974, EC 4.1.1.74). Catalysed by indolepyruvate decarboxylase: ipdC (KQ929_05630).
  Indole-3-acetaldehyde <=> Indole-3-acetate. Indole-3-acetaldehyde + NAD+ + H2O <=> Indole-3-acetate + NADH + H+ (R02678, EC 1.2.1.3). Catalysed by aldehyde dehydrogenase (NAD+): KQ929_17995.
  Phenylacetyl-CoA <=> Phenylacetic acid. Phenylacetyl-CoA + H2O <=> Phenylacetic acid + CoA (R09840, EC 3.1.2.-). Catalysed by acyl-CoA thioesterase: paaI (KQ929_09240).
  3-Hydroxyanthranilate <=> Cinnavalininate. 2 3-Hydroxyanthranilate + 4 Oxygen <=> Cinnavalininate + 2 Superoxide + 2 Hydrogen peroxide + 2 H+ (R02670, EC 1.11.1.21, 1.11.1.6). Catalysed by catalase: katE (KQ929_11710); catalase-peroxidase: katG.
  Nicotinate D-ribonucleotide <=> Nicotinate. Nicotinate D-ribonucleotide + Diphosphate + ADP + Orthophosphate <=> Nicotinate + 5-Phospho-alpha-D-ribose 1-diphosphate + ATP + H2O + H+ (R01724, EC 6.3.4.21). Catalysed by nicotinate phosphoribosyltransferase: pncB (KQ929_13405).
  Nicotinate <=> Nicotinamide. Nicotinamide + H2O <=> Nicotinate + Ammonia (R01268, EC 3.5.1.19). Catalysed by nicotinamidase/pyrazinamidase: pncA (KQ929_11845).
  Nicotinate D-ribonucleotide <=> Deamino-NAD+. Deamino-NAD+ + H2O <=> AMP + Nicotinate D-ribonucleotide (R03004, EC 3.6.1.22, 3.6.1.9). Catalysed by NAD+ diphosphatase: nudC (KQ929_19500); nucleoside triphosphate diphosphatase: mazG.
  Nicotinate D-ribonucleotide <=> Nicotinate D-ribonucleoside. Nicotinate D-ribonucleotide + H2O <=> Nicotinate D-ribonucleoside + Orthophosphate (R03346, EC 3.1.3.5). Catalysed by 5'-nucleotidase: nagD; 5'/3'-nucleotidase: surE; 5'-nucleotidase / UDP-sugar diphosphatase: ushA.
  Nicotinate D-ribonucleoside <=> Nicotinate. Nicotinate D-ribonucleoside + Orthophosphate <=> Nicotinate + alpha-D-Ribose 1-phosphate + H+ (R02295, EC 2.4.2.1). Catalysed by purine-nucleoside phosphorylase: deoD.
  NAD+ <=> NADP+. ATP + NAD+ <=> ADP + NADP+ (R00104, EC 2.7.1.23). Catalysed by NAD+ kinase: nadK (KQ929_04700).
  NAD+ <=> NADP+. NADPH + NAD+ <=> NADP+ + NADH (R00112, EC 1.6.1.1). Catalysed by NAD(P) transhydrogenase: sthA (KQ929_21265).
  NAD+ <=> Nicotinamide. NAD+ + Histone N6-acetyl-L-lysine + H2O <=> Nicotinamide + Histone-L-lysine + O-Acetyl-ADP-ribose + H+ (R10633, EC 2.3.1.286). Catalysed by NAD-dependent protein deacetylase/lipoamidase: cobB (KQ929_12390).
  NAD+ <=> Nicotinamide. NAD+ + Protein N6-acetyl-L-lysine + H2O <=> Nicotinamide + Protein lysine + O-Acetyl-ADP-ribose + H+ (R10634, EC 2.3.1.286). Catalysed by NAD-dependent protein deacetylase/lipoamidase: cobB.
  NAD+ <=> NADP+. NADPH + NAD+ + H+ <=> NADP+ + NADH + H+ (R13176, EC 7.1.1.1). Catalysed by proton-translocating NAD(P)+ transhydrogenase subunit alpha: pntA (KQ929_10935); proton-translocating NAD(P)+ transhydrogenase subunit beta: pntB (KQ929_10930).
  dGDP <=> dGTP. dGTP + Pyruvate <=> dGDP + Phosphoenolpyruvate (R01858, EC 2.7.1.40). Catalysed by pyruvate kinase: pyk, pykF.
  dGDP <=> dGMP. ATP + dGMP <=> ADP + dGDP (R02090, EC 2.7.4.8). Catalysed by guanylate kinase: gmk.
  dCDP <=> dCMP. ATP + dCMP <=> ADP + dCDP (R01665, EC 2.7.4.25). Catalysed by CMP/dCMP kinase: cmk.
  (Alginate)n <=> Oligouronide with 4-deoxy-alpha-L-erythro-hex-4-enopyranuronosyl group (R03706, EC 4.2.2.3). Catalysed by poly(beta-D-mannuronate) lyase: KQ929_09995.
  2-(alpha-D-Mannosyl)-3-phosphoglycerate <=> 2-O-(alpha-D-Mannosyl)-D-glycerate. 2-(alpha-D-Mannosyl)-3-phosphoglycerate + H2O <=> 2-O-(alpha-D-Mannosyl)-D-glycerate + Orthophosphate (R05790, EC 3.1.3.70). Catalysed by mannosyl-3-phosphoglycerate phosphatase: KQ929_07310.
  L-Alanine <=> D-Alanine (R00401, EC 5.1.1.1). Catalysed by alanine racemase: dadX (KQ929_08330), alr (KQ929_19220).
  Formate <=> CO2. Formate + NAD+ <=> H+ + CO2 + NADH (R00519, EC 1.17.1.9). Catalysed by formate dehydrogenase major subunit: fdnG (KQ929_20950); formate dehydrogenase iron-sulfur subunit: fdxH (KQ929_20945); formate dehydrogenase subunit gamma: fdoI (KQ929_20940).
  Indole <=> L-Tryptophan. L-Tryptophan + H2O <=> Indole + Pyruvate + Ammonia (R00673, EC 4.1.99.1). Catalysed by tryptophanase: tnaA (KQ929_20540).
  Indole <=> L-Tryptophan. L-Serine + Indole <=> L-Tryptophan + H2O (R00674, EC 4.2.1.20). Catalysed by tryptophan synthase alpha chain: trpA; tryptophan synthase beta chain: trpB.
  3-Dehydroshikimate <=> Shikimate. Shikimate + PQQ <=> 3-Dehydroshikimate + PQQH2 (R02415, EC 1.1.5.8). Catalysed by quinate dehydrogenase (quinone): KQ929_10590.
  Pyridoxal phosphate <=> Pyridoxamine phosphate. Pyridoxamine phosphate + H2O + Oxygen <=> Pyridoxal phosphate + Ammonia + Hydrogen peroxide (R00277, EC 1.4.3.5). Catalysed by pyridoxamine 5'-phosphate oxidase: pdxH.
  Pyridoxamine phosphate <=> Pyridoxamine. ATP + Pyridoxamine <=> ADP + Pyridoxamine phosphate (R02493, EC 2.7.1.35). Catalysed by pyridoxine kinase: pdxK, pdxY.
  D-Gluconic acid <=> 6-Phospho-D-gluconate. ATP + D-Gluconic acid <=> ADP + 6-Phospho-D-gluconate (R01737, EC 2.7.1.12). Catalysed by gluconokinase: gntK (KQ929_01000).
  2-Dehydro-3-deoxy-D-gluconate <=> (4S)-4,6-Dihydroxy-2,5-dioxohexanoate. 2-Dehydro-3-deoxy-D-gluconate + NAD+ <=> (4S)-4,6-Dihydroxy-2,5-dioxohexanoate + NADH + H+ (R01542, EC 1.1.1.127). Catalysed by 2-dehydro-3-deoxy-D-gluconate 5-dehydrogenase: kduD (KQ929_03615), kduD (KQ929_11690).
  Thiamine <=> Thiamin monophosphate. ATP + Thiamine <=> ADP + Thiamin monophosphate (R02134, EC 2.7.1.89). Catalysed by thiamine kinase: thiK (KQ929_12460).
  Thymine <=> Thymidine. Thymidine + Orthophosphate <=> Thymine + 2-Deoxy-D-ribose 1-phosphate (R01570, EC 2.4.2.2, 2.4.2.4). Catalysed by thymidine phosphorylase: deoA (KQ929_17660); purine/pyrimidine-nucleoside phosphorylase: ppnP.
  Thymidine <=> dTMP. ATP + Thymidine <=> ADP + dTMP (R01567, EC 2.7.1.21). Catalysed by thymidine kinase: tdk (KQ929_08660).
  dTTP <=> dTMP. dTTP + H2O <=> dTMP + Diphosphate (R11323, EC 3.6.1.9). Catalysed by nucleoside triphosphate diphosphatase: mazG.
  dTMP <=> Thymine. dTMP + H2O <=> Thymine + 2-Deoxy-D-ribose 1-phosphate (R12956, EC 3.2.2.10). Catalysed by pyrimidine/purine-5'-nucleotide nucleosidase: ppnN.
  Thymidine <=> dTMP. dTMP + H2O <=> Thymidine + Orthophosphate (R01569, EC 3.1.3.5, 3.1.3.89, 3.1.3.-). Catalysed by 5'-nucleotidase: nagD; 5'/3'-nucleotidase: surE; 5'-deoxynucleotidase: yfbR; pyrimidine 5'-nucleotidase: yjjG; 5'-nucleotidase / UDP-sugar diphosphatase: ushA.
  7,8-Diaminononanoate <=> 8-Amino-7-(carboxyamino)nonanoate. 7,8-Diaminononanoate + CO2 <=> 8-Amino-7-(carboxyamino)nonanoate (R12933, EC 6.3.3.3). Catalysed by dethiobiotin synthetase: bioD.
  3-Hydroxypimeloyl-CoA <=> 3-Oxopimeloyl-CoA. 3-Hydroxypimeloyl-CoA + NAD+ <=> 3-Oxopimeloyl-CoA + NADH + H+ (R05305, EC 1.1.1.35). Catalysed by 3-hydroxyacyl-CoA dehydrogenase / enoyl-CoA hydratase / 3-hydroxybutyryl-CoA epimerase: fadJ; 3-hydroxyacyl-CoA dehydrogenase / enoyl-CoA hydratase / 3-hydroxybutyryl-CoA epimerase / enoyl-CoA isomerase: fadB.
  3-Oxopimeloyl-CoA <=> Glutaryl-CoA. 3-Oxopimeloyl-CoA + CoA <=> Glutaryl-CoA + Acetyl-CoA (R05586, EC 2.3.1.16). Catalysed by acetyl-CoA acyltransferase: fadA, fadI.
  Biotin <=> Biotinyl-5'-AMP. ATP + Biotin <=> Diphosphate + Biotinyl-5'-AMP (R01074, EC 6.3.4.15). Catalysed by BirA family transcriptional regulator, biotin operon repressor / biotin---[acetyl-CoA-carboxylase] ligase: birA (KQ929_00520).
  Biotinyl-5'-AMP <=> Holo-[carboxylase]. Biotinyl-5'-AMP + Apo-[carboxylase] <=> AMP + Holo-[carboxylase] (R05145, EC 6.3.4.15). Catalysed by BirA family transcriptional regulator, biotin operon repressor / biotin---[acetyl-CoA-carboxylase] ligase: birA.
  Urea <=> HCO3-. Urea + 2 H2O <=> HCO3- + 2 Ammonia (R13420, EC 3.5.1.5). Catalysed by urease subunit alpha: ureC (KQ929_02680).
  HCO3- <=> CO2. HCO3- + H+ <=> CO2 + H2O (R10092, EC 4.2.1.1). Catalysed by carbonic anhydrase: KQ929_11390, can (KQ929_17000).
  Starch <=> Dextrin. Starch <=> Dextrin + Maltose (R02112, EC 3.2.1.1). Catalysed by alpha-amylase: amyA (KQ929_07405), KQ929_19800.
  Maltodextrin <=> Maltose. Maltodextrin + H2O <=> Maltose (R11262, EC 3.2.1.1). Catalysed by alpha-amylase: amyA, KQ929_19800.
  Maltose <=> D-Glucose. Maltose + H2O <=> 2 D-Glucose (R00028, EC 3.2.1.20). Catalysed by alpha-glucosidase: KQ929_14095, malZ.
  Maltose <=> D-Glucose. Amylose + n D-Glucose <=> n Maltose (R05196, EC 2.4.1.25). Catalysed by 4-alpha-glucanotransferase: malQ.
  Tetrahydrobiopterin <=> 7,8-Dihydrobiopterin. Tetrahydrobiopterin + NADP+ <=> 7,8-Dihydrobiopterin + NADPH + H+ (R11765, EC 1.5.1.3). Catalysed by dihydrofolate reductase: folA.
  O-Acetyl-L-serine <=> S-Sulfo-L-cysteine. O-Acetyl-L-serine + Thiosulfate <=> S-Sulfo-L-cysteine + Acetate (R03132, EC 2.5.1.144). Catalysed by S-sulfo-L-cysteine synthase (O-acetyl-L-serine-dependent): cysM (KQ929_05490).
  Naringenin <=> Naringenin 7-O-beta-D-glucoside. Naringenin 7-O-beta-D-glucoside + H2O <=> Naringenin + beta-D-Glucose (R13081, EC 3.2.1.21). Catalysed by beta-glucosidase: bglX.
  Tyramine <=> 4-Hydroxyphenylacetaldehyde. Tyramine + H2O + Oxygen <=> 4-Hydroxyphenylacetaldehyde + Ammonia + Hydrogen peroxide (R02382, EC 1.4.3.21). Catalysed by primary-amine oxidase: tynA.
  1,3-Diaminopropane <=> 3-Aminopropanal. 1,3-Diaminopropane + Oxygen + H2O <=> 3-Aminopropanal + Ammonia + Hydrogen peroxide (R03139, EC 1.4.3.21). Catalysed by primary-amine oxidase: tynA.
  (S)-4-Hydroxymandelonitrile <=> Dhurrin. Dhurrin + H2O <=> (S)-4-Hydroxymandelonitrile + beta-D-Glucose (R10035, EC 3.2.1.21). Catalysed by beta-glucosidase: bglX.
  Reduced FMN <=> FMN. Reduced FMN + NADP+ <=> FMN + NADPH + H+ (R05706, EC 1.5.1.38, 1.5.1.39). Catalysed by FMN reductase: ssuE; FMN reductase [NAD(P)H]: KQ929_14020.
  2-Hydroxyhepta-2,4-dienedioate <=> 2,4-Dihydroxyhept-2-enedioate. 2-Hydroxyhepta-2,4-dienedioate + H2O <=> 2,4-Dihydroxyhept-2-enedioate (R06897, EC 4.2.1.-). Catalysed by 2-oxo-hept-3-ene-1,7-dioate hydratase: hpaH (KQ929_17885).
  2-Oxohept-3-enedioate <=> 2,4-Dihydroxyhept-2-enedioate. 2-Oxohept-3-enedioate + H2O <=> 2,4-Dihydroxyhept-2-enedioate (R04132, EC 4.2.1.-). Catalysed by 2-oxo-hept-3-ene-1,7-dioate hydratase: hpaH.
  L-Ribulose 5-phosphate <=> L-Ribulose. ATP + L-Ribulose <=> ADP + L-Ribulose 5-phosphate (R02439, EC 2.7.1.16). Catalysed by L-ribulokinase: araB.
  S-(Hydroxymethyl)glutathione <=> S-Formylglutathione. S-(Hydroxymethyl)glutathione + NAD+ <=> S-Formylglutathione + NADH + H+ (R06983, EC 1.1.1.284). Catalysed by S-(hydroxymethyl)glutathione dehydrogenase / alcohol dehydrogenase: KQ929_10605.
  S-Formylglutathione <=> Formate. S-Formylglutathione + H2O <=> Formate + Glutathione (R00527, EC 3.1.2.12). Catalysed by S-formylglutathione hydrolase: fghA (KQ929_06430).
  Molybdoenzyme molybdenum cofactor <=> Guanylyl molybdenum cofactor. Molybdoenzyme molybdenum cofactor + GTP <=> Guanylyl molybdenum cofactor + Diphosphate (R11581, EC 2.7.7.77). Catalysed by molybdenum cofactor guanylyltransferase: mobA (KQ929_20790).
  Ureidoacrylate <=> Aminoacrylate. Ureidoacrylate + H2O <=> Aminoacrylate + Carbamate (R09980, EC 3.5.1.110). Catalysed by ureidoacrylate peracid hydrolase: rutB.
  Dopamine <=> 3,4-Dihydroxyphenylacetaldehyde. Dopamine + H2O + Oxygen <=> 3,4-Dihydroxyphenylacetaldehyde + Ammonia + Hydrogen peroxide (R04300, EC 1.4.3.21). Catalysed by primary-amine oxidase: tynA.
  5-Oxoproline <=> L-Glutamate. ATP + 5-Oxoproline + 2 H2O <=> ADP + Orthophosphate + L-Glutamate (R00251, EC 3.5.2.9). Catalysed by 5-oxoprolinase (ATP-hydrolysing) subunit A: pxpA (KQ929_14670); 5-oxoprolinase (ATP-hydrolysing) subunit B: pxpB (KQ929_14680); 5-oxoprolinase (ATP-hydrolysing) subunit C: KQ929_14675.
  Propanoate <=> Propanoyl-CoA. ATP + Propanoate + CoA <=> AMP + Diphosphate + Propanoyl-CoA (R00925, EC 6.2.1.1). Catalysed by acetyl-CoA synthetase: acs.
  Propanoate <=> Propanoyl phosphate. ATP + Propanoate <=> ADP + Propanoyl phosphate (R01353, EC 2.7.2.1). Catalysed by acetate kinase: ackA.
  D-Tagatose 6-phosphate <=> D-Tagatose 1,6-bisphosphate. D-Tagatose 6-phosphate + ATP <=> D-Tagatose 1,6-bisphosphate + ADP (R03236, EC 2.7.1.11). Catalysed by 6-phosphofructokinase 1: pfkA; 6-phosphofructokinase 2: pfkB.
  D-Tagatose 6-phosphate <=> D-Tagatose 1,6-bisphosphate. CTP + D-Tagatose 6-phosphate <=> CDP + D-Tagatose 1,6-bisphosphate (R03237, EC 2.7.1.11). Catalysed by 6-phosphofructokinase 1: pfkA; 6-phosphofructokinase 2: pfkB.
  D-Tagatose 6-phosphate <=> D-Tagatose 1,6-bisphosphate. UTP + D-Tagatose 6-phosphate <=> UDP + D-Tagatose 1,6-bisphosphate (R03238, EC 2.7.1.11). Catalysed by 6-phosphofructokinase 1: pfkA; 6-phosphofructokinase 2: pfkB.
  D-Tagatose 6-phosphate <=> D-Tagatose 1,6-bisphosphate. ITP + D-Tagatose 6-phosphate <=> IDP + D-Tagatose 1,6-bisphosphate (R03239, EC 2.7.1.11). Catalysed by 6-phosphofructokinase 1: pfkA; 6-phosphofructokinase 2: pfkB.
  myo-Inositol 4-phosphate <=> myo-Inositol. myo-Inositol 4-phosphate + H2O <=> myo-Inositol + Orthophosphate (R01186, EC 3.1.3.25). Catalysed by myo-inositol-1(or 4)-monophosphatase: suhB.
  Glycerone <=> Glycerol. Glycerol + NAD+ <=> Glycerone + NADH + H+ (R01034, EC 1.1.1.6). Catalysed by glycerol dehydrogenase: KQ929_21225.
  4-Aminobutyraldehyde <=> 4-Aminobutanoate. 4-Aminobutyraldehyde + NADP+ + H2O <=> 4-Aminobutanoate + NADPH + H+ (R01986, EC 1.2.1.3). Catalysed by aldehyde dehydrogenase (NAD+): KQ929_17995.
  4-Aminobutyraldehyde <=> 4-Aminobutanoate. 4-Aminobutyraldehyde + NAD+ + H2O <=> 4-Aminobutanoate + NADH + H+ (R02549, EC 1.2.1.19, 1.2.1.3). Catalysed by aldehyde dehydrogenase (NAD+): KQ929_17995; aminobutyraldehyde dehydrogenase: patD.
  N-Methylputrescine <=> 1-Methylpyrrolinium. N-Methylputrescine + Oxygen + H+ <=> 1-Methylpyrrolinium + Hydrogen peroxide + Ammonia (R04027, EC 1.4.3.21). Catalysed by primary-amine oxidase: tynA.
  Putrescine <=> 4-Aminobutyraldehyde. Putrescine + 2-Oxoglutarate <=> 4-Aminobutyraldehyde + L-Glutamate (R01155, EC 2.6.1.82). Catalysed by putrescine aminotransferase: ygjG.
  3,4-Dihydroxymandelaldehyde <=> 3,4-Dihydroxyphenylethyleneglycol. 3,4-Dihydroxyphenylethyleneglycol + NAD+ <=> 3,4-Dihydroxymandelaldehyde + NADH + H+ (R04880, EC 1.1.1.1). Catalysed by S-(hydroxymethyl)glutathione dehydrogenase / alcohol dehydrogenase: KQ929_10605; acetaldehyde dehydrogenase / alcohol dehydrogenase: adhE; alcohol dehydrogenase, propanol-preferring: adhP; alcohol dehydrogenase: fucO (KQ929_21005).
  L-Glutamate 5-semialdehyde <=> L-Glutamate. L-Glutamate 5-semialdehyde + NAD+ + H2O <=> L-Glutamate + NADH + H+ (R00245, EC 1.2.1.88). Catalysed by RHH-type transcriptional regulator, proline utilization regulon repressor / proline dehydrogenase / delta 1-pyrroline-5-carboxylate dehydrogenase: putA.
  3'-Phosphoadenylyl sulfate <=> Adenylyl sulfate. 3'-Phosphoadenylyl sulfate + H2O <=> Adenylyl sulfate + Orthophosphate (R00508, EC 3.1.3.7). Catalysed by 3'(2'), 5'-bisphosphate nucleotidase: cysQ (KQ929_18490).
  D-Galactose <=> D-Tagatose (R13545, EC 5.3.1.4). Catalysed by L-arabinose isomerase: araA.
  Raffinose <=> Sucrose. Raffinose + H2O <=> D-Galactose + Sucrose (R01103, EC 3.2.1.22). Catalysed by alpha-galactosidase: KQ929_20990.
  Melibiose <=> D-Glucose. Melibiose + H2O <=> D-Galactose + D-Glucose (R01101, EC 3.2.1.22). Catalysed by alpha-galactosidase: KQ929_20990.
  D-Gal alpha 1->6D-Gal alpha 1->6D-Glucose <=> D-Galactose. D-Gal alpha 1->6D-Gal alpha 1->6D-Glucose + H2O <=> D-Galactose + Melibiose (R05549, EC 3.2.1.22). Catalysed by alpha-galactosidase: KQ929_20990.
  Raffinose <=> Stachyose. Stachyose + H2O <=> Raffinose + D-Galactose (R03634, EC 3.2.1.22). Catalysed by alpha-galactosidase: KQ929_20990.
  sn-Glycerol 3-phosphate <=> Glycerone phosphate. sn-Glycerol 3-phosphate + NAD+ <=> Glycerone phosphate + NADH + H+ (R00842, EC 1.1.1.94). Catalysed by glycerol-3-phosphate dehydrogenase (NAD(P)+): gpsA (KQ929_19915).
  sn-Glycerol 3-phosphate <=> Glycerone phosphate. sn-Glycerol 3-phosphate + NADP+ <=> Glycerone phosphate + NADPH + H+ (R00844, EC 1.1.1.94). Catalysed by glycerol-3-phosphate dehydrogenase (NAD(P)+): gpsA.
  sn-Glycerol 3-phosphate <=> Glycerol. ATP + Glycerol <=> ADP + sn-Glycerol 3-phosphate (R00847, EC 2.7.1.30). Catalysed by glycerol kinase: glpK (KQ929_21130).
  sn-Glycerol 3-phosphate <=> Glycerone phosphate. sn-Glycerol 3-phosphate + FAD <=> Glycerone phosphate + FADH2 (R00848, EC 1.1.5.3). Catalysed by glycerol-3-phosphate dehydrogenase: glpD (KQ929_01050), glpA (KQ929_06150); glycerol-3-phosphate dehydrogenase subunit B: glpB (KQ929_06145); glycerol-3-phosphate dehydrogenase subunit C: glpC (KQ929_06140).
  sn-Glycerol 3-phosphate <=> 1-Acyl-sn-glycerol 3-phosphate. Acyl phosphate + sn-Glycerol 3-phosphate <=> 1-Acyl-sn-glycerol 3-phosphate + Orthophosphate (R12241, EC 2.3.1.275). Catalysed by acyl phosphate:glycerol-3-phosphate acyltransferase: plsY (KQ929_02715).
  1-Organyl-2-lyso-sn-glycero-3-phosphocholine <=> 1-Radyl-2-acyl-sn-glycero-3-phosphocholine. 1-Radyl-2-acyl-sn-glycero-3-phosphocholine + H2O <=> 1-Organyl-2-lyso-sn-glycero-3-phosphocholine + Carboxylate (R07387, EC 3.1.1.4). Catalysed by phospholipase A1/A2: pldA.
  1,2-Diacyl-sn-glycerol <=> Phosphatidate. ATP + 1,2-Diacyl-sn-glycerol <=> ADP + Phosphatidate (R02240, EC 2.7.1.107). Catalysed by diacylglycerol kinase (ATP): KQ929_19275.
  N-Acetyl-D-glucosamine 6-phosphate <=> D-Glucosamine 6-phosphate. N-Acetyl-D-glucosamine 6-phosphate + H2O <=> D-Glucosamine 6-phosphate + Acetate (R02059, EC 3.5.1.25). Catalysed by N-acetylglucosamine-6-phosphate deacetylase: nagA (KQ929_14785).
  N-Acetyl-D-glucosamine 6-phosphate <=> N-Acetylmuramic acid 6-phosphate. (R)-Lactate + N-Acetyl-D-glucosamine 6-phosphate <=> N-Acetylmuramic acid 6-phosphate + H2O (R08555, EC 4.2.1.126). Catalysed by N-acetylmuramic acid 6-phosphate etherase: murQ (KQ929_04980).
  Lactosylceramide <=> Globotriaosylceramide. H2O + Globotriaosylceramide <=> D-Galactose + Lactosylceramide (R05961, EC 3.2.1.22). Catalysed by alpha-galactosidase: KQ929_20990.
  Globotriaosylceramide <=> Globoside. H2O + Globoside <=> N-Acetyl-D-galactosamine + Globotriaosylceramide (R05963, EC 3.2.1.52). Catalysed by hexosaminidase: KQ929_18280.
  GM3 <=> GM2. GM2 + H2O <=> GM3 + N-Acetyl-D-galactosamine (R06004, EC 3.2.1.52). Catalysed by hexosaminidase: KQ929_18280.
  4-(4-Deoxy-alpha-D-gluc-4-enuronosyl)-D-galacturonate <=> 5-Dehydro-4-deoxy-D-glucuronate. 4-(4-Deoxy-alpha-D-gluc-4-enuronosyl)-D-galacturonate <=> 2 5-Dehydro-4-deoxy-D-glucuronate (R04382, EC 4.2.2.6). Catalysed by oligogalacturonide lyase: KQ929_03605.
